511145.12.PATRIC.KEGGprot.bhi (csbl/cdifficile_diet_interactions): Limonene and pinene degradation
Organism: an organism or community that the file does not name
8 reactions and 9 genes.
The model file names no subsystems; reactions are grouped by the subsystem or pathway that their identifiers have in BiGG, VMH, KEGG or MetaCyc, so a group may be only a fragment of its pathway.
Identifiers like lmoi:VV02_16325 are KEGG genes, often of other species, which seem to stand in for this genome's matching genes.

- (4S,7R)-4-Isopropenyl-7-methyl-2-oxo-oxepanone + H2O => (3S)-6-Hydroxy-3-isopropenyl-heptanoate + H+ in the cytosol. 4-isopropenyl-7-methyloxepan-2-one lactonohydrolase (EC 3.1.1.83), encoded by lmoi:VV02_16325 or lmoi:VV02_08280 or atn:FM020_16520 or kphy:AOZ06_24390.
- (+)-Limonene + NADPH + O2 + H+ => Limonene oxide + H2O + NADP in the cytosol. limonene,NADPH:oxygen oxidoreductase (EC 1.14.13.107), encoded by msa:Mycsm_05927.
- Limonene + NADH + O2 + H+ => (4S)-Limonene-1,2-epoxide + H2O + NAD in the cytosol. (S)-limonene,NADH:oxygen oxidoreductase (EC 1.14.13.107), encoded by msa:Mycsm_05927.
- NADH + O2 + H+ + (+)-Limonene => H2O + NAD + Limonene oxide in the cytosol. Limonene 1,2-Monooxygenase (EC 1.14.13.107), encoded by msa:Mycsm_05927.
- NADPH + O2 + H+ + Limonene => H2O + NADP + (4S)-Limonene-1,2-epoxide in the cytosol. (S)-limonene,NADPH:oxygen oxidoreductase (EC 1.14.13.107), encoded by msa:Mycsm_05927.
- trans-2-Methyl-5-isopropylhexa-2,5-dienoyl-CoA + H2O <=> 3-Hydroxy-2,6-dimethyl-5-methylene-heptanoyl-CoA in the cytosol. trans-2-Methyl-5-isopropylhexa-2,5-dienoyl-CoA hydro-lyase (EC 4.2.1.17), encoded by eco:b3846 or eco:b2341 or eco:b1393.
- cis-2-Methyl-5-isopropylhexa-2,5-dienoyl-CoA + H2O <=> 3-Hydroxy-2,6-dimethyl-5-methylene-heptanoyl-CoA in the cytosol. cis-2-Methyl-5-isopropylhexa-2,5-dienoyl-CoA hydro-lyase (EC 4.2.1.17), encoded by eco:b3846 or eco:b2341 or eco:b1393.
- Perillyl alcohol + NAD <=> Perillaldehyde + NADH + H+ in the cytosol. Perillyl-alcohol:NAD+ oxidoreductase (EC 1.1.1.144), encoded by ag:AAC25032.